Pathway: Folate transport and metabolism - Flavobacterium sp. CLA17
KEGG pathway flav04981
Organism: Flavobacterium sp. CLA17 (Prokaryotes > Bacteria > Bacteroidota > Flavobacterium)
The steps and any description are KEGG's general ones. This genome's genes are matched to them by orthology.
Only part of this genome's gene assignments is listed here.
Class: Organismal Systems > Digestive system

Genes
- metH (HAV12_021385): 5-methyltetrahydrofolate--homocysteine methyltransferase [K00548; EC 2.1.1.13]
